One subsystem of AGORA2 Prevotella histicola JCM 15637 DNF00424, a genome-scale metabolic model of Prevotella histicola JCM 15637 DNF00424, version 2.01: 9 reactions and 9 genes.
Reactions are grouped by the subsystem they have in other AGORA2 strains.

- 10-Formyltetrahydrofolate + 5-Amino-1-(5-Phospho-D-ribosyl)imidazole-4-carboxamide ⇌ 5-Formamido-1-(5-phospho-D-ribosyl)imidazole-4-carboxamide + 5,6,7,8-Tetrahydrofolate in the cytoplasm. Phosphoribosylaminoimidazolecarboxamide Formyltransferase (EC 2.1.2.3), encoded by (JCM15637_RS11015 or JCM15637_RS07285) and (JCM15637_RS11015 or JCM15637_RS07285).
- H2O + IMP ⇌ 5-Formamido-1-(5-phospho-D-ribosyl)imidazole-4-carboxamide in the cytoplasm. IMP Cyclohydrolase (EC 2.1.2.3, 3.5.4.10), encoded by (JCM15637_RS11015 or JCM15637_RS07285) and (JCM15637_RS11015 or JCM15637_RS07285).
- L-glutamine + H2O + 5-Phospho-alpha-D-ribose 1-diphosphate → L-glutamate + Diphosphate + 5-Phospho-beta-D-ribosylamine in the cytoplasm. Glutamine Phosphoribosyldiphosphate Amidotransferase (EC 2.4.2.14), encoded by JCM15637_RS09625.
- ATP + Glycine + 5-Phospho-beta-D-ribosylamine → ADP + N1-(5-Phospho-D-ribosyl)glycinamide + H+ + phosphate in the cytoplasm. phosphoribosylglycinamide synthetase (EC 6.3.4.13), encoded by JCM15637_RS08465.
- ATP + Formate + N1-(5-Phospho-D-ribosyl)glycinamide → ADP + N2-Formyl-N1-(5-phospho-D-ribosyl)glycinamide + H+ + phosphate in the cytoplasm. GAR transformylase-T (EC 2.1.2.-), encoded by JCM15637_RS02015.
- ATP + N2-Formyl-N1-(5-phospho-D-ribosyl)glycinamide + L-glutamine + H2O → ADP + 2-(Formamido)-N1-(5-phospho-D-ribosyl)acetamidine + L-glutamate + H+ + phosphate in the cytoplasm. Phosphoribosylformylglycinamidine Synthase (EC 6.3.5.3), encoded by JCM15637_RS11740 and JCM15637_RS11740 and unknown gene.
- ATP + 2-(Formamido)-N1-(5-phospho-D-ribosyl)acetamidine → ADP + 5-amino-1-(5-phospho-D-ribosyl)imidazole + 2 H+ + phosphate in the cytoplasm. phosphoribosylaminoimidazole synthase (EC 6.3.3.1), encoded by JCM15637_RS00600.
- 5-amino-1-(5-phospho-D-ribosyl)imidazole + ATP + Bicarbonate → 5-amino-1-(5-phospho-D-ribosyl)imidazole-4-carboxylate + ADP + H+ + phosphate in the cytoplasm. Phosphoribosylaminoimidazole carboxylase (EC 4.1.1.21), encoded by unknown gene and JCM15637_RS03795.
- 5-amino-1-(5-phospho-D-ribosyl)imidazole-4-carboxylate + L-aspartate + ATP → (S)-2-[5-Amino-1-(5-phospho-D-ribosyl)imidazole-4-carboxamido]succinate + ADP + H+ + phosphate in the cytoplasm. phosphoribosylaminoimidazolesuccinocarboxamide synthase (EC 6.3.2.6), encoded by JCM15637_RS00205.

Subsystem: Purine synthesis